Reactions with no subsystem in Escherichia coli O111:H- (strain 11128 / EHEC) (part 3 of 6)
Subsystem of Path2Models BMID000000141459, a genome-scale metabolic model of Escherichia coli O111:H- (strain 11128 / EHEC). It holds 905 reactions and 654 genes.

- D-threo-isocitrate(3-) ⇌ succinate(2-) + glyoxylate in the intracellular. MNXR3074_i (EC 4.1.3.1), encoded by MetaCyc_GJCW_5016_MONOMER.
- 2 H2O + acetyl-CoA(4-) ⇌ 5 H(+) + CoA + glyoxylate in the intracellular. MNXR22522_i, no gene assigned.
- H(+) + 2-iminoacetate + H2O ⇌ NH4(+) + glyoxylate in the intracellular. MNXR62931_i (EC 1.4.3.19), no gene assigned.
- H(+) + 3-amino-L-alanine + H2O ⇌ 2 NH4(+) + pyruvate in the intracellular. 2,3-diaminopropanoate ammonia-lyase (adding water; pyruvate-forming) (EC 4.3.1.15), encoded by MetaCyc_GJCW_3736_MONOMER.
- pyrazinecarboxamide + H2O ⇌ pyrazine-2-carboxylate + NH4(+) in the intracellular. MNXR57681_i (EC 3.5.1.-, 3.5.1.19), encoded by MetaCyc_GJCW_2342_MONOMER.
- 4 H(+) + H2O + 4 porphobilinogen(1-) ⇌ 4 H(+) + 4 NH4(+) + hydroxymethylbilane in the intracellular. MNXR37222_i (EC 2.5.1.61), encoded by MetaCyc_GJCW_4795_MONOMER.
- H2O + uroporphyrinogen III(8-) ⇌ hydroxymethylbilane in the intracellular. MNXR32575_i (EC 4.2.1.75), encoded by MetaCyc_GJCW_4794_MONOMER.
- 3 H(+) + NH4(+) + 2 reduced ferredoxin + 2-oxoglutarate ⇌ 2 oxidized ferredoxin + H2O + L-glutamate in the intracellular. L-glutamate:ferredoxin oxidoreductase (deaminating) (EC 1.4.7.1), encoded by MetaCyc_GJCW_4179_MONOMER.
- 5 H(+) + NADH(2-) + 2 reduced ferredoxin ⇌ 2 oxidized ferredoxin + NAD(+) + 2 H2 in the intracellular. hydrogen:NAD+, ferredoxin oxidoreductase (EC 1.12.1.4), encoded by MetaCyc_GJCW_1119_MONOMER or MetaCyc_GJCW_1120_MONOMER or MetaCyc_GJCW_1121_MONOMER or MetaCyc_GJCW_3307_MONOMER or MetaCyc_GJCW_3308_MONOMER or MetaCyc_GJCW_3309_MONOMER or MetaCyc_GJCW_3310_MONOMER or MetaCyc_GJCW_3311_MONOMER or MetaCyc_GJCW_3957_MONOMER or MetaCyc_GJCW_3960_MONOMER.
- 2 H(+) + reduced ferredoxin ⇌ oxidized ferredoxin + H2 in the intracellular. hydrogen:ferredoxin oxidoreductase (EC 1.12.7.2, 1.12.99.-), encoded by MetaCyc_GJCW_1119_MONOMER or MetaCyc_GJCW_1120_MONOMER or MetaCyc_GJCW_1121_MONOMER or MetaCyc_GJCW_3307_MONOMER or MetaCyc_GJCW_3308_MONOMER or MetaCyc_GJCW_3309_MONOMER or MetaCyc_GJCW_3310_MONOMER or MetaCyc_GJCW_3311_MONOMER or MetaCyc_GJCW_3957_MONOMER or MetaCyc_GJCW_3960_MONOMER.
- H2 ⇌ 2 H(+) + 2 e(-) in the intracellular. Reduced ferredoxin:dinitrogen oxidoreductase (ATP-hydrolysing) (EC 1.18.6.1), encoded by MetaCyc_GJCW_3312_MONOMER or MetaCyc_GJCW_3313_MONOMER.
- AH2 ⇌ an oxidized electron acceptor + H2 in the intracellular. hydrogen:(acceptor) oxidoreductase (EC 1.12.1.2, 1.12.2.1, 1.12.99.6), encoded by MetaCyc_GJCW_1119_MONOMER or MetaCyc_GJCW_1120_MONOMER or MetaCyc_GJCW_1121_MONOMER or MetaCyc_GJCW_3307_MONOMER or MetaCyc_GJCW_3308_MONOMER or MetaCyc_GJCW_3309_MONOMER or MetaCyc_GJCW_3310_MONOMER or MetaCyc_GJCW_3311_MONOMER or MetaCyc_GJCW_3957_MONOMER or MetaCyc_GJCW_3960_MONOMER.
- 2 H2O + an oxidized electron acceptor ⇌ hydrogen peroxide + AH2 in the intracellular. donor:hydrogen-peroxide oxidoreductase (EC 1.11.1.16, 1.11.1.21, 1.11.1.7), encoded by MetaCyc_GJCW_5852_MONOMER or MetaCyc_GJCW_4942_MONOMER.
- H(+) + formate + an oxidized electron acceptor ⇌ CO(2) + AH2 in the intracellular. formate:acceptor oxidoreductase (EC 1.1.99.33), encoded by MetaCyc_GJCW_4889_MONOMER.
- AH2 + benzoylsuccinyl-CoA ⇌ 2-carboxymethyl-3-hydroxyphenylpropionyl-CoA + an oxidized electron acceptor in the intracellular. MNXR63676_i, encoded by MetaCyc_GJCW_3183_MONOMER or MetaCyc_GJCW_4839_MONOMER.
- H2O + a D-amino acid + an oxidized electron acceptor ⇌ H(+) + NH4(+) + AH2 + a 2-oxocarboxylate in the intracellular. D-amino-acid:(acceptor) oxidoreductase (deaminating) (EC 1.4.99.1), encoded by MetaCyc_GJCW_1564_MONOMER.
- crotonobetainyl-CoA + AH2 ⇌ gamma-butyrobetainyl-CoA + an oxidized electron acceptor in the intracellular. MNXR61909_i (EC 1.3.99.-), encoded by MetaCyc_GJCW_40_MONOMER.
- 4-(trimethylammonio)butanoate + L-carnitinyl-CoA ⇌ (R)-carnitine + gamma-butyrobetainyl-CoA in the intracellular. MNXR63868_i (EC 2.8.3.-), encoded by MetaCyc_GJCW_39_MONOMER.
- diphosphate(3-) + AMP + L-carnitinyl-CoA ⇌ CoA + (R)-carnitine + ATP in the intracellular. MNXR62007_i (EC 6.2.1.-), encoded by MetaCyc_GJCW_38_MONOMER.
- 2 H(+) + AMP + HSO(3)(-) + an oxidized electron acceptor ⇌ AH2 + adenosine 5'-phosphosulfate in the intracellular. AMP,sulfite:acceptor oxidoreductase (adenosine-5'-phosphosulfate-forming) (EC 1.8.99.2), encoded by MetaCyc_GJCW_3606_MONOMER.
- H2O + an electron-transfer-related quinone + a D-amino acid ⇌ NH4(+) + a 2-oxocarboxylate + an electron-transfer-related quinol in the intracellular. MNXR62325_i (EC 1.4.5.1), encoded by MetaCyc_GJCW_1564_MONOMER.
- glycerone phosphate + an electron-transfer-related quinol ⇌ an electron-transfer-related quinone + sn-glycerol 3-phosphate(2-) in the intracellular. MNXR49865_i (EC 1.1.5.3), encoded by MetaCyc_GJCW_4384_MONOMER or MetaCyc_GJCW_4587_MONOMER.
- H(+) + an electron-transfer-related quinone + NADPH ⇌ NADP(+) + an electron-transfer-related quinol in the intracellular. MNXR49847_i (EC 1.6.5.10), encoded by MetaCyc_GJCW_3984_MONOMER.
- NH4(+) + pyruvate + an electron-transfer-related quinol ⇌ D-alanine zwitterion + H2O + an electron-transfer-related quinone in the intracellular. MNXR49238_i (EC 1.4.5.-), no gene assigned.
- D-alanine zwitterion + UDP-N-acetylmuramoyl-L-alanyl-D-glutamyl-meso-2,6-diaminoheptanedioate-D-alanine(4-) ⇌ UDP-N-acetylmuramoyl-L-alanyl-D-glutamyl-6-carboxy-L-lysyl-D-alanyl-D-alanine + H2O in the intracellular. UDP-N-acetylmuramoyl-L-alanyl-D-glutamyl-6-carboxy-L-lysyl-D-alanyl-D-alanine carboxypeptidase (EC 3.4.17.8), encoded by MetaCyc_GJCW_416_MONOMER or MetaCyc_GJCW_675_MONOMER or MetaCyc_GJCW_936_MONOMER or MetaCyc_GJCW_2745_MONOMER or MetaCyc_GJCW_4148_MONOMER or MetaCyc_GJCW_5257_MONOMER.
- UDP-N-acetylmuramoyl-L-alanyl-D-glutamyl-6-carboxy-L-lysyl-D-alanyl-D-alanine + trans,octacis-decaprenyl phosphate ⇌ N-acetylmuramoyl-pentapeptide-diphospho-decaprenol + UMP(2-) in the intracellular. MNXR62269_i (EC 2.7.8.-), encoded by MetaCyc_GJCW_91_MONOMER.
- H(+) + N-acetylglucosamine--N-acetylmuramyl-(pentapeptide) pyrophosphoryl-decaprenol + UDP ⇌ N-acetylmuramoyl-pentapeptide-diphospho-decaprenol + UDP-N-acetyl-alpha-D-glucosamine(2-) in the intracellular. MNXR62270_i (EC 2.4.1.227), encoded by MetaCyc_GJCW_94_MONOMER.
- UDP + a N-acetyl-D-glucosaminyl-lipopolysaccharide ⇌ a lipopolysaccharide + UDP-N-acetyl-alpha-D-glucosamine(2-) in the intracellular. MNXR61584_i (EC 2.4.1.56), encoded by MetaCyc_GJCW_4602_MONOMER.
- UDP-N-acetyl-alpha-D-glucosamine(2-) + an (3R)-3-hydroxymyristoyl-[acp] ⇌ UDP-3-O-[(3R)-3-hydroxytetradecanoyl]-N-acetyl-alpha-D-glucosamine + holo-[acyl-carrier protein] in the intracellular. MNXR38095_i (EC 2.3.1.129), encoded by MetaCyc_GJCW_184_MONOMER.
- diphosphate(3-) + AMP + a palmitoyl-[acp] ⇌ palmitate + ATP + holo-[acyl-carrier protein] in the intracellular. MNXR62885_i (EC 6.2.1.20), encoded by MetaCyc_GJCW_3689_MONOMER.
- a 3-oxo-cis-vaccenoyl-[acp] + CO(2) + holo-[acyl-carrier protein] ⇌ a palmitoleoyl-[acp] + a malonyl-[acp] in the intracellular. MNXR36778_i (EC 2.3.1.179), no gene assigned.
- (KDO)2-(palmitoleoyl)-lipid IVA + holo-[acyl-carrier protein] ⇌ a palmitoleoyl-[acp] + (KDO)2-lipid IVA in the intracellular. MNXR37224_i (EC 2.3.1.-), no gene assigned.
- a 3-oxo-glutaryl-[acp] methyl ester + CoA + CO(2) ⇌ a malonyl-[acp] + malonyl-CoA methyl ester in the intracellular. MNXR62388_i (EC 2.3.1.180), no gene assigned.
- a 3-oxo-pimelyl-[acp] methyl ester + CO(2) + holo-[acyl-carrier protein] ⇌ a glutaryl-[acp] methyl ester + a malonyl-[acp] in the intracellular. MNXR37413_i (EC 2.3.1.41), no gene assigned.
- H(+) + an enoylglutaryl-[acp] methyl ester + NADPH ⇌ a glutaryl-[acp] methyl ester + NADP(+) in the intracellular. MNXR21508_i (EC 1.3.1.10), no gene assigned.
- D-threo-isocitrate(3-) + NADP(+) ⇌ CO(2) + 2-oxoglutarate + NADPH in the intracellular. MNXR3069_i (EC 1.1.1.42), encoded by MetaCyc_GJCW_1529_MONOMER.
- CoA + 2-oxoglutarate + NAD(+) ⇌ NADH(2-) + CO(2) + succinyl-CoA in the intracellular. MNXR61625_i, encoded by MetaCyc_GJCW_764_MONOMER.
- (R)-methylmalonyl-CoA ⇌ succinyl-CoA in the intracellular. MNXR62033_i (EC 5.4.99.2), encoded by MetaCyc_GJCW_3784_MONOMER.
- CoA + O-succinyl-L-homoserinate(1-) ⇌ L-homoserine zwitterion + succinyl-CoA in the intracellular. MNXR61980_i (EC 2.3.1.46), encoded by MetaCyc_GJCW_5014_MONOMER.
- H(+) + N(2)-succinyl-L-ornithinate(1-) + CoA ⇌ L-ornithinium(1+) + succinyl-CoA in the intracellular. MNXR63343_i (EC 2.3.1.109), encoded by MetaCyc_GJCW_2321_MONOMER.
- H(+) + CoA + N(2)-(3-carboxylatopropionyl)-L-arginine(1-) ⇌ L-argininium(1+) + succinyl-CoA in the intracellular. MNXR61879_i (EC 2.3.1.109), encoded by MetaCyc_GJCW_2321_MONOMER.
- ADP + phosphate + succinyl-CoA ⇌ CoA + succinate(2-) + ATP in the intracellular. MNXR64187_i (EC 6.2.1.5), encoded by MetaCyc_GJCW_765_MONOMER or MetaCyc_GJCW_766_MONOMER.
- H(+) + succinate(2-) + cystathionine ⇌ L-cysteine zwitterion + O-succinyl-L-homoserinate(1-) in the intracellular. R02508 (EC 2.5.1.48), encoded by ECO111_4765.
- L-cysteine zwitterion + a [ThiI sulfur-carrier protein]-L-cysteine ⇌ a [ThiI sulfur-carrier protein]-S-sulfanylcysteine + L-alanine zwitterion in the intracellular. MNXR49832_i (EC 2.8.1.7), encoded by MetaCyc_GJCW_3358_MONOMER.
- a ThiI sulfur-carrier protein + AMP + a thiocarboxy-adenylated-[ThiS-Protein] ⇌ a [ThiI sulfur-carrier protein]-S-sulfanylcysteine + a carboxy-adenylated-[ThiS sulfur-carrier protein] in the intracellular. MNXR24016_i, no gene assigned.
- AMP + an L-cysteine desulfurase + a thiocarboxy-adenylated-[ThiS-Protein] ⇌ an [L-cysteine desulfurase]-S-sulfanyl-L-cysteine + a carboxy-adenylated-[ThiS sulfur-carrier protein] in the intracellular. MNXR22265_i, no gene assigned.
- a carboxy-adenylated small subunit of molybdopterin synthase + an [L-cysteine desulfurase]-S-sulfanyl-L-cysteine ⇌ a thiocarboxylated small subunit of molybdopterin synthase + AMP + an L-cysteine desulfurase in the intracellular. MNXR22178_i (EC 2.8.1.11), encoded by MetaCyc_GJCW_923_MONOMER.
- 2 a small subunit of molybdopterin synthase + molybdopterin(3-) ⇌ 2 a thiocarboxylated small subunit of molybdopterin synthase + precursor Z + H2O in the intracellular. MNXR63500_i (EC 2.8.1.12), encoded by MetaCyc_GJCW_873_MONOMER or MetaCyc_GJCW_874_MONOMER.
- diphosphate(3-) + precursor Z ⇌ GTP in the intracellular. MNXR9544_i (EC 4.1.99.18), encoded by MetaCyc_GJCW_870_MONOMER.
- an L-cysteine desulfurase + S-sulfanyl-[acceptor] ⇌ an [L-cysteine desulfurase]-S-sulfanyl-L-cysteine + a sulfur acceptor in the intracellular. MNXR49618_i, encoded by MetaCyc_GJCW_3358_MONOMER.
- L-cysteine zwitterion + an L-cysteine desulfurase ⇌ L-alanine zwitterion + an [L-cysteine desulfurase]-S-sulfanyl-L-cysteine in the intracellular. MNXR24160_i (EC 2.8.1.7), encoded by MetaCyc_GJCW_3358_MONOMER.
- H2O + 3-sulfino-L-alanine ⇌ L-alanine zwitterion + HSO(3)(-) in the intracellular. MNXR24150_i (EC 4.4.1.-), encoded by MetaCyc_GJCW_3656_MONOMER.
- H(+) + L-cysteine zwitterion + a sulfur acceptor ⇌ L-alanine zwitterion + S-sulfanyl-[acceptor] in the intracellular. MNXR62633_i (EC 2.8.1.7), encoded by MetaCyc_GJCW_3358_MONOMER.
- H(+) + biotin + 2 5'-deoxyadenosine + 2 L-methionine zwitterion + an unsulfurated sulfur acceptor ⇌ dethiobiotin(1-) + 2 S-adenosyl-L-methionine + S-sulfanyl-[acceptor] in the intracellular. MNXR49040_i (EC 2.8.1.6), encoded by MetaCyc_GJCW_864_MONOMER.
- S-adenosyl-L-homocysteine + a methylated methyl acceptor ⇌ S-adenosyl-L-methionine + a demethylated methyl acceptor in the intracellular. MNXR49698_i (EC 2.1.1.-), no gene assigned.
- H(+) + S-adenosyl-L-homocysteine + ubiquinol-8 ⇌ S-adenosyl-L-methionine + 3-demethylubiquinol-8 in the intracellular. MNXR1632_i (EC 2.1.1.64), encoded by MetaCyc_GJCW_3079_MONOMER.
- H(+) + 5-methyluracil747 in 23S rRNA + S-adenosyl-L-homocysteine ⇌ uracil747 in 23S rRNA + S-adenosyl-L-methionine in the intracellular. MNXR57399_i (EC 2.1.1.189), encoded by MetaCyc_GJCW_958_MONOMER.
- H(+) + N1-methylguanine745 in 23S rRNA + S-adenosyl-L-homocysteine ⇌ guanine745 in 23S rRNA + S-adenosyl-L-methionine in the intracellular. MNXR57397_i (EC 2.1.1.187), encoded by MetaCyc_GJCW_2394_MONOMER.
- H(+) + 2-O-methylcytidine2498 in 23S rRNA + S-adenosyl-L-homocysteine ⇌ cytidine2498 in 23S rRNA + S-adenosyl-L-methionine in the intracellular. MNXR62409_i (EC 2.1.1.186), encoded by MetaCyc_GJCW_3651_MONOMER.
- 3 H(+) + 5'-deoxyadenosine + formate + L-methionine zwitterion + 4-amino-2-methyl-5-phosphonatomethylpyrimidine(2-) + carbon monoxide ⇌ S-adenosyl-L-methionine + 5-amino-1-(5-phosphonato-D-ribosyl)imidazol-3-ium in the intracellular. MNXR57577_i (EC 4.1.99.17), encoded by MetaCyc_GJCW_4994_MONOMER or MetaCyc_GJCW_4996_MONOMER.
- H(+) + S-adenosyl-L-homocysteine + a phospholipid cyclopropane fatty acid ⇌ a phospholipid olefinic fatty acid + S-adenosyl-L-methionine in the intracellular. S-Adenosyl-L-methionine:unsaturated-phospholipid methyltransferase (cyclizing) (EC 2.1.1.79), encoded by MetaCyc_GJCW_2191_MONOMER.
- H(+) + S-adenosyl-L-homocysteine + a tRNA containing 5-methyluridine54 ⇌ S-adenosyl-L-methionine + a tRNA uridine54 in the intracellular. MNXR64212_i (EC 2.1.1.35), encoded by MetaCyc_GJCW_4965_MONOMER.
- trans-aconitate(3-) + S-adenosyl-L-methionine ⇌ S-adenosyl-L-homocysteine + (2E)-3-(methoxycarbonyl)pent-2-enedioate(2-) in the intracellular. S-adenosyl-L-methionine:(E)-prop-1-ene-1,2,3-tricarboxylate 2'-O-methyltransferase (EC 2.1.1.144), encoded by MetaCyc_GJCW_1970_MONOMER.
- S-adenosyl-L-homocysteine + malonyl-CoA methyl ester ⇌ S-adenosyl-L-methionine + malonyl-CoA in the intracellular. MNXR62389_i (EC 2.1.1.197), no gene assigned.
- a biotinylated [BCCP dimer] + malonyl-CoA ⇌ a carboxylated-biotinylated [BCCP dimer] + acetyl-CoA(4-) in the intracellular. MNXR63875_i (EC 6.4.1.2), encoded by MetaCyc_GJCW_3159_MONOMER.
- CoA + 3-oxo-5,6-dehydrosuberyl-CoA ⇌ acetyl-CoA(4-) + 2,3-dehydroadipyl-CoA in the intracellular. MNXR63950_i (EC 2.3.1.16, 2.3.1.n11), encoded by MetaCyc_GJCW_1845_MONOMER.
- H2O + 2,3-dehydroadipyl-CoA ⇌ 3-hydroxyadipyl-CoA in the intracellular. MNXR63951_i (EC 4.2.1.17), encoded by MetaCyc_GJCW_1835_MONOMER or MetaCyc_GJCW_4839_MONOMER.
- CoA + CO(2) + an acetoacetyl-[acp] ⇌ acetyl-CoA(4-) + a malonyl-[acp] in the intracellular. MNXR19386_i (EC 2.3.1.180), encoded by MetaCyc_GJCW_1410_MONOMER or MetaCyc_GJCW_1414_MONOMER or MetaCyc_GJCW_3166_MONOMER.
- CO(2) + an acetoacetyl-[acp] + holo-[acyl-carrier protein] ⇌ acetyl-[acyl-carrier protein] + a malonyl-[acp] in the intracellular. MNXR47463_i (EC 2.3.1.41), encoded by MetaCyc_GJCW_1410_MONOMER or MetaCyc_GJCW_1414_MONOMER or MetaCyc_GJCW_3166_MONOMER.
- CoA + CO(2) + a 3-oxo-behenoyl-[acp] ⇌ icosanoyl-CoA(4-) + a malonyl-[acp] in the intracellular. MNXR24531_i (EC 2.3.1.41), encoded by MetaCyc_GJCW_1410_MONOMER or MetaCyc_GJCW_1414_MONOMER or MetaCyc_GJCW_3166_MONOMER.
- a cis-Δ3-decenoyl-[acp] + a malonyl-[acp] ⇌ a 3-oxo-cis-Δ5-dodecenoyl-[acp] + CO(2) + holo-[acyl-carrier protein] in the intracellular. MNXR37931_i, encoded by MetaCyc_GJCW_1410_MONOMER or MetaCyc_GJCW_1414_MONOMER or MetaCyc_GJCW_3166_MONOMER.
- H(+) + a 3-oxo-cis-Δ5-dodecenoyl-[acp] + NADPH ⇌ a 3R-hydroxy cis Δ5-dodecenoyl-[acp] + NADP(+) in the intracellular. MNXR24130_i (EC 1.1.1.100), encoded by MetaCyc_GJCW_1412_MONOMER.
- a trans-Δ3-cis-Δ5-dodecenoyl-[acp] + H2O ⇌ a 3R-hydroxy cis Δ5-dodecenoyl-[acp] in the intracellular. MNXR24131_i (EC 4.2.1.59), no gene assigned.
- H(+) + a cis-vaccen-2-enoyl-[acp] + NADPH ⇌ a cis-vaccenoyl-[acp] + NADP(+) in the intracellular. MNXR23894_i, no gene assigned.
- H(+) + cis-vaccenate + holo-[acyl-carrier protein] ⇌ a cis-vaccenoyl-[acp] + H2O in the intracellular. MNXR37890_i (EC 3.1.2.14), no gene assigned.
- H(+) + D-mannuronate + NADPH ⇌ D-mannonate + NADP(+) in the intracellular. MNXR6836_i (EC 1.1.1.131), encoded by MetaCyc_GJCW_2000_MONOMER.
- H(+) + NADH(2-) + keto-D-fructuronate ⇌ D-mannonate + NAD(+) in the intracellular. MNXR37188_i (EC 1.1.1.57), encoded by MetaCyc_GJCW_5377_MONOMER.
- H(+) + NADH(2-) + (S)-lactaldehyde ⇌ (S)-propane-1,2-diol + NAD(+) in the intracellular. (S)-Propane-1,2-diol:NAD+ oxidoreductase (EC 1.1.1.77), encoded by MetaCyc_GJCW_3644_MONOMER.
- H(+) + NADH(2-) + 3alpha,12alpha-dihydroxy-7-oxo-5beta-cholanate ⇌ cholate + NAD(+) in the intracellular. 3alpha,7alpha,12alpha-Trihydroxy-5beta-cholanate:NAD+ 7-oxidoreductase (EC 1.1.1.159), encoded by MetaCyc_GJCW_2147_MONOMER.
- H(+) + NADH(2-) + 3-dehydrocholate ⇌ cholate + NAD(+) in the intracellular. MNXR21502_i (EC 1.1.1.-), no gene assigned.
- H(+) + 3alpha,7alpha-dihydroxy-12-oxo-5beta-cholanate + NADPH ⇌ cholate + NADP(+) in the intracellular. 3alpha,7alpha,12alpha-trihydroxy-5beta-cholanate:NADP+ 12-oxidoreductase (EC 1.1.1.176), no gene assigned.
- H(+) + NADPH + 2,5-didehydro-D-gluconate ⇌ NADP(+) + 2-dehydro-D-gluconate in the intracellular. 2-dehydro-D-gluconate:NADP+ 2-oxidoreductase (EC 1.1.1.274), encoded by MetaCyc_GJCW_212_MONOMER.
- H(+) + NADPH + acetoacetyl-CoA ⇌ (R)-3-hydroxybutanoyl-CoA(4-) + NADP(+) in the intracellular. MNXR63284_i (EC 1.1.1.36), encoded by MetaCyc_GJCW_1412_MONOMER.
- H(+) + NADPH + 2,5-didehydro-D-gluconate ⇌ NADP(+) + 5-dehydro-D-gluconate in the intracellular. 5-dehydro-D-gluconate:NADP+ 2-oxidoreductase (EC 1.1.1.-, 1.1.1.215), encoded by MetaCyc_GJCW_212_MONOMER.
- H(+) + beta-D-glucose 6-phosphate(2-) + NADPH ⇌ NADP(+) + D-sorbitol-6-phosphate in the intracellular. MNXR37010_i (EC 1.1.1.200), encoded by MetaCyc_GJCW_3542_MONOMER.
- H(+) + aldehyde + NADPH ⇌ NADP(+) + a primary alcohol in the intracellular. primary_alcohol:NADP+ oxidoreductase (EC 1.1.1.2, 1.1.1.71), encoded by MetaCyc_GJCW_402_MONOMER or MetaCyc_GJCW_1923_MONOMER or MetaCyc_GJCW_3275_MONOMER or MetaCyc_GJCW_3971_MONOMER or MetaCyc_GJCW_4899_MONOMER.
- a primary alcohol + phosphate ⇌ phosphate monoester (0) + H2O in the intracellular. phosphate-monoester phosphohydrolase (EC 3.1.3.1, 3.1.3.2), encoded by MetaCyc_GJCW_5122_MONOMER or MetaCyc_GJCW_423_MONOMER.
- H2O + glycerol 1-phosphodiester ⇌ H(+) + sn-glycerol 3-phosphate(2-) + a primary alcohol in the intracellular. Glycerophosphodiester glycerophosphohydrolase (EC 3.1.4.46), encoded by MetaCyc_GJCW_3086_MONOMER or MetaCyc_GJCW_4407_MONOMER.
- acceptor beta-D-glucuronoside + H2O ⇌ a primary alcohol + D-glucuronate in the intracellular. MNXR61891_i (EC 3.2.1.31), encoded by MetaCyc_GJCW_2145_MONOMER.
- H2O + NAD(+) + a primary alcohol ⇌ H(+) + NADH(2-) + alkyl hydroperoxide in the intracellular. MNXR62107_i (EC 1.8.1.-), encoded by MetaCyc_GJCW_650_MONOMER or MetaCyc_GJCW_651_MONOMER.
- thioredoxin + alkyl hydroperoxide ⇌ thioredoxin disulfide + H2O + a primary alcohol in the intracellular. MNXR63926_i (EC 1.11.1.15), encoded by MetaCyc_GJCW_3305_MONOMER.
- a primary alcohol + 2 an oxidized cytochrome c550 ⇌ aldehyde + 2 a reduced cytochrome c550 in the intracellular. MNXR37387_i (EC 1.1.2.8), encoded by MetaCyc_GJCW_402_MONOMER or MetaCyc_GJCW_1923_MONOMER or MetaCyc_GJCW_3275_MONOMER or MetaCyc_GJCW_3971_MONOMER or MetaCyc_GJCW_4899_MONOMER.
- a primary alcohol + an oxidized azurin ⇌ aldehyde + a reduced azurin in the intracellular. alcohol:azurin oxidoreductase (EC 1.1.9.1), encoded by MetaCyc_GJCW_402_MONOMER or MetaCyc_GJCW_1923_MONOMER or MetaCyc_GJCW_3275_MONOMER or MetaCyc_GJCW_3971_MONOMER or MetaCyc_GJCW_4899_MONOMER.
- 2 an oxidized cytochrome cL + a primary alcohol ⇌ 2 a reduced cytochrome cL + aldehyde in the intracellular. MNXR37386_i (EC 1.1.2.7), encoded by MetaCyc_GJCW_402_MONOMER or MetaCyc_GJCW_1923_MONOMER or MetaCyc_GJCW_3275_MONOMER or MetaCyc_GJCW_3971_MONOMER or MetaCyc_GJCW_4899_MONOMER.
- thioredoxin + a protein-L-methionine-(S)-S-oxide ⇌ thioredoxin disulfide + H2O + L-methionine zwitterion in the intracellular. MNXR63596_i (EC 1.8.4.11), encoded by MetaCyc_GJCW_5302_MONOMER.
- thioredoxin + a protein-L-methionine-(R)-S-oxide ⇌ thioredoxin disulfide + H2O + L-methionine zwitterion in the intracellular. MNXR61474_i (EC 1.8.4.12), encoded by MetaCyc_GJCW_2344_MONOMER.
- H2O + a protein with N-terminal methionine ⇌ L-methionine zwitterion + a peptide in the intracellular. MNXR61744_i (EC 3.4.11.18), encoded by MetaCyc_GJCW_170_MONOMER.
- 2 H(+) + an epoxyqueuosine34 in tRNA + adenine + L-methionine zwitterion ⇌ a 7-aminomethyl-7-deazaguanosine34 in tRNA + S-adenosyl-L-methionine in the intracellular. MNXR24120_i (EC 2.4.99.17), encoded by MetaCyc_GJCW_445_MONOMER.
- 7-ammoniomethyl-7-deazaguanine + a guanine34 in tRNA ⇌ a 7-aminomethyl-7-deazaguanosine34 in tRNA + guanine in the intracellular. MNXR63854_i (EC 2.4.2.29), encoded by MetaCyc_GJCW_446_MONOMER.
- H2O + guanosine ⇌ aldehydo-D-ribose + guanine in the intracellular. MNXR24172_i (EC 3.2.2.1), no gene assigned.
- H2O + uridine ⇌ uracil + aldehydo-D-ribose in the intracellular. MNXR6175_i (EC 3.2.2.3), encoded by MetaCyc_GJCW_2973_MONOMER.
- H2O + cytidine ⇌ aldehydo-D-ribose + cytosine in the intracellular. MNXR5507_i (EC 3.2.2.-), no gene assigned.
- H2O + adenosine ⇌ adenine + aldehydo-D-ribose in the intracellular. MNXR20082_i (EC 3.2.2.7), encoded by MetaCyc_GJCW_30_MONOMER.
- H(+) + ribose-1-arsenate + dihydrolipoate ⇌ lipoate + aldehydo-D-ribose + arsenite(1-) in the intracellular. MNXR22786_i, encoded by MetaCyc_GJCW_4462_MONOMER.
- H(+) + ADP + D-ribose 5-phosphate ⇌ aldehydo-D-ribose + ATP in the intracellular. MNXR62118_i (EC 2.7.1.15), encoded by MetaCyc_GJCW_4742_MONOMER.
- beta-D-ribose ⇌ aldehydo-D-ribose in the intracellular. MNXR24255_i, no gene assigned.
- H2O + arsenite(1-) + an oxidized glutaredoxin ⇌ a reduced glutaredoxin + arsenate(2-) in the intracellular. MNXR24028_i (EC 1.20.4.1), encoded by MetaCyc_GJCW_4462_MONOMER.
- purine ribonucleoside + arsenate(2-) ⇌ ribose-1-arsenate + purine nucleobase in the intracellular. MNXR37677_i (EC 2.4.2.1), encoded by MetaCyc_GJCW_3238_MONOMER or MetaCyc_GJCW_5445_MONOMER.
- a purine 2'-deoxyribonucleoside: + phosphate ⇌ purine nucleobase + 2-deoxy-alpha-D-ribose 1-phosphate(2-) in the intracellular. RXN-14029, encoded by MetaCyc_GJCW_3238_MONOMER or MetaCyc_GJCW_5445_MONOMER.
- purine ribonucleoside + phosphate ⇌ alpha-D-ribose 1-phosphate(2-) + purine nucleobase in the intracellular. MNXR37237_i (EC 2.4.2.1), encoded by MetaCyc_GJCW_3238_MONOMER or MetaCyc_GJCW_5445_MONOMER.
- H(+) + ADP + alpha-D-ribose 1,5-bisphosphate ⇌ alpha-D-ribose 1-phosphate(2-) + ATP in the intracellular. MNXR55873_i, no gene assigned.
- H2O + a [lipoyl-carrier protein] N6-lipoyl-L-lysine ⇌ lipoate + lipoylprotein in the intracellular. MNXR62751_i (EC 3.5.1.-), no gene assigned.
- H(+) + an apo glycine-cleavage complex H protein + lipoate + ATP ⇌ diphosphate(3-) + AMP + a [glycine-cleavage complex H protein] N6-lipoyl-L-lysine in the intracellular. MNXR24114_i (EC 2.7.7.63), encoded by MetaCyc_GJCW_5448_MONOMER.
- a [lipoyl-carrier protein] N6-lipoyl-L-lysine + glycine cleavage system lipoyl carrier ⇌ a [glycine-cleavage complex H protein] N6-lipoyl-L-lysine + lipoylprotein in the intracellular. MNXR62752_i (EC 2.3.1.200), no gene assigned.
- an apo glycine-cleavage complex H protein + a lipoyl-[acp] ⇌ a [glycine-cleavage complex H protein] N6-lipoyl-L-lysine + holo-[acyl-carrier protein] in the intracellular. MNXR37925_i, encoded by MetaCyc_GJCW_673_MONOMER.
- AMP + a [glycine-cleavage complex H protein] N6-lipoyl-L-lysine ⇌ an apo glycine-cleavage complex H protein + lipoyl-AMP(1-) in the intracellular. MNXR62758_i (EC 2.7.7.63), encoded by MetaCyc_GJCW_5448_MONOMER.
- AMP + a [lipoyl-carrier protein] N6-lipoyl-L-lysine ⇌ lipoyl-AMP(1-) + lipoylprotein in the intracellular. MNXR63595_i (EC 2.7.7.63), encoded by MetaCyc_GJCW_5448_MONOMER.
- H(+) + UDP-2,3-bis(3-hydroxytetradecanoyl)-D-glucosamine(2-) + holo-[acyl-carrier protein] ⇌ UDP-3-O-[(3R)-3-hydroxytetradecanoyl]-D-glucosamine(1-) + an (3R)-3-hydroxymyristoyl-[acp] in the intracellular. MNXR38093_i (EC 2.3.1.191), encoded by MetaCyc_GJCW_182_MONOMER.
- H2O + a trans tetradec-2-enoyl-[acp] ⇌ an (3R)-3-hydroxymyristoyl-[acp] in the intracellular. MNXR23879_i (EC 4.2.1.59), encoded by MetaCyc_GJCW_183_MONOMER.
- H(+) + NADPH + a 3-oxo-myristoyl-[acp] ⇌ NADP(+) + an (3R)-3-hydroxymyristoyl-[acp] in the intracellular. MNXR23878_i (EC 1.1.1.100), encoded by MetaCyc_GJCW_1412_MONOMER.
- H(+) + 3alpha,12alpha-dihydroxy-7-oxo-5beta-cholanate + NADPH ⇌ 7-epicholate + NADP(+) in the intracellular. MNXR9994_i (EC 1.1.1.201), no gene assigned.
- H(+) + 3alpha,7alpha-dihydroxy-12-oxo-5beta-cholanate + NADPH ⇌ 3alpha,7alpha,12beta-trihydroxy-5beta-cholanate + NADP(+) in the intracellular. 12beta-hydroxysteroid:NADP+ 12-oxidoreductase (EC 1.1.1.238), no gene assigned.
- H(+) + NADPH + precorrin-6A ⇌ NADP(+) + precorrin-6B in the intracellular. MNXR32099_i (EC 1.3.1.54), no gene assigned.
- H(+) + cobalt-precorrin-6A + NADPH ⇌ cobalt-precorrin-6B + NADP(+) in the intracellular. MNXR1262_i, no gene assigned.
- H(+) + S-adenosyl-L-homocysteine + cobalt-precorrin-7 ⇌ S-adenosyl-L-methionine + cobalt-precorrin-6B in the intracellular. MNXR17541_i (EC 2.1.1.-), no gene assigned.
- H(+) + S-adenosyl-L-homocysteine + a protein L-β-isoaspartate α-methyl ester ⇌ S-adenosyl-L-methionine + a [protein]-L-β-isoaspartate in the intracellular. MNXR19361_i (EC 2.1.1.77), encoded by MetaCyc_GJCW_3586_MONOMER.
- H(+) + S-adenosyl-L-homocysteine + precorrin-1(8-) ⇌ S-adenosyl-L-methionine + uroporphyrinogen III(8-) in the intracellular. S-adenosyl-L-methionine:uroporphyrinogen-III C-methyltransferase (EC 2.1.1.107), encoded by MetaCyc_GJCW_4328_MONOMER or MetaCyc_GJCW_4793_MONOMER.
- S-adenosyl-L-homocysteine + precorrin-2(7-) ⇌ S-adenosyl-L-methionine + precorrin-1(8-) in the intracellular. MNXR6043_i (EC 2.1.1.107), no gene assigned.
- H(+) + 2 S-adenosyl-L-homocysteine + precorrin-2(7-) ⇌ 2 S-adenosyl-L-methionine + uroporphyrinogen III(8-) in the intracellular. MNXR5286_i (EC 2.1.1.107), encoded by MetaCyc_GJCW_4328_MONOMER or MetaCyc_GJCW_4793_MONOMER.
- precorrin-7: C44H52N4O14 + S-adenosyl-L-methionine ⇌ precorrin-8X(7-) + S-adenosyl-L-homocysteine + 2 H(+) in the intracellular. RXN-13826, no gene assigned.
- precorrin-6B + S-adenosyl-L-methionine ⇌ precorrin-7: C44H52N4O14 + S-adenosyl-L-homocysteine + CO(2) + 3 H(+) in the intracellular. RXN-13824, no gene assigned.
- H(+) + S-adenosyl-L-homocysteine + acetate + precorrin-6A ⇌ precorrin-5(8-) + S-adenosyl-L-methionine + H2O in the intracellular. MNXR32316_i (EC 2.1.1.152), no gene assigned.
- 2 H(+) + precorrin-4(8-) + S-adenosyl-L-homocysteine ⇌ S-adenosyl-L-methionine + precorrin-3B in the intracellular. MNXR36765_i (EC 2.1.1.131), no gene assigned.
- H2O + NAD(+) + precorrin-3B ⇌ H(+) + NADH(2-) + precorrin-3A(7-) + dioxygen in the intracellular. MNXR37261_i (EC 1.14.13.83), no gene assigned.
- 2 H(+) + AMP + NMNH ⇌ NADH(2-) + H2O in the intracellular. MNXR9877_i (EC 3.6.1.18, 3.6.1.22, 3.6.1.9), encoded by MetaCyc_GJCW_4998_MONOMER.
- H(+) + NADH(2-) + D-tagaturonate ⇌ D-altronate + NAD(+) in the intracellular. MNXR4977_i (EC 1.1.1.58), encoded by MetaCyc_GJCW_1972_MONOMER.
- CoA + 3-methyl-2-oxobutanoate + NAD(+) ⇌ NADH(2-) + CO(2) + isobutyryl-CoA in the intracellular. 3-methyl-2-oxobutanoate:NAD+ oxidoreductase (CoA-mehtylpropanoylating) (EC 1.2.1.25), no gene assigned.
- H(+) + a reduced hydrogenase 3 + CO(2) ⇌ an oxidized hydrogenase 3 + formate in the intracellular. MNXR22038_i, no gene assigned.
- 2 H(+) + a reduced hydrogenase 3 ⇌ an oxidized hydrogenase 3 + H2 in the intracellular. MNXR62576_i, encoded by MetaCyc_GJCW_1119_MONOMER or MetaCyc_GJCW_1120_MONOMER or MetaCyc_GJCW_1121_MONOMER or MetaCyc_GJCW_3307_MONOMER or MetaCyc_GJCW_3308_MONOMER or MetaCyc_GJCW_3309_MONOMER or MetaCyc_GJCW_3310_MONOMER or MetaCyc_GJCW_3311_MONOMER or MetaCyc_GJCW_3560_MONOMER or MetaCyc_GJCW_3561_MONOMER or MetaCyc_GJCW_3562_MONOMER or MetaCyc_GJCW_3957_MONOMER or MetaCyc_GJCW_3960_MONOMER.
- H(+) + NADH(2-) ⇌ NAD(+) + H2 in the intracellular. Hydrogen:NAD+ oxidoreductase (EC 1.12.1.2, 1.8.1.15), encoded by MetaCyc_GJCW_1119_MONOMER or MetaCyc_GJCW_1120_MONOMER or MetaCyc_GJCW_1121_MONOMER or MetaCyc_GJCW_3307_MONOMER or MetaCyc_GJCW_3308_MONOMER or MetaCyc_GJCW_3309_MONOMER or MetaCyc_GJCW_3310_MONOMER or MetaCyc_GJCW_3311_MONOMER or MetaCyc_GJCW_3957_MONOMER or MetaCyc_GJCW_3960_MONOMER.
- H(+) + NADPH ⇌ NADP(+) + H2 in the intracellular. hydrogen:NADP+ oxidoreductase (EC 1.12.1.2, 1.12.1.3), encoded by MetaCyc_GJCW_1119_MONOMER or MetaCyc_GJCW_1120_MONOMER or MetaCyc_GJCW_1121_MONOMER or MetaCyc_GJCW_3307_MONOMER or MetaCyc_GJCW_3308_MONOMER or MetaCyc_GJCW_3309_MONOMER or MetaCyc_GJCW_3310_MONOMER or MetaCyc_GJCW_3311_MONOMER or MetaCyc_GJCW_3957_MONOMER or MetaCyc_GJCW_3960_MONOMER.
- H(+) + 3-oxo-3-phenylpropionyl-CoA + NADPH ⇌ 3-hydroxy-3-phenylpropionyl-CoA + NADP(+) in the intracellular. MNXR63197_i, no gene assigned.
- H2O + (E)-cinnamoyl-CoA(4-) ⇌ 3-hydroxy-3-phenylpropionyl-CoA in the intracellular. MNXR22491_i, no gene assigned.
- H(+) + NADH(2-) + 3-oxo-3-phenylpropionyl-CoA ⇌ 3-hydroxy-3-phenylpropionyl-CoA + NAD(+) in the intracellular. MNXR62092_i, no gene assigned.
- H(+) + NADH(2-) + 3-methylthiopropanal ⇌ 3-methylthiopropanol + NAD(+) in the intracellular. MNXR22914_i (EC 1.1.1.1), encoded by MetaCyc_GJCW_402_MONOMER or MetaCyc_GJCW_1923_MONOMER or MetaCyc_GJCW_3275_MONOMER or MetaCyc_GJCW_3971_MONOMER or MetaCyc_GJCW_4899_MONOMER.
- H(+) + NADH(2-) + ketone ⇌ a secondary alcohol + NAD(+) in the intracellular. Secondary_alcohol:NAD+ oxidoreductase (EC 1.1.1.1, 1.1.1.-), encoded by MetaCyc_GJCW_402_MONOMER or MetaCyc_GJCW_1923_MONOMER or MetaCyc_GJCW_3275_MONOMER or MetaCyc_GJCW_3971_MONOMER or MetaCyc_GJCW_4899_MONOMER.